Cardiolipin Biosynthesis CL(a-13:0/a-13:0/16:0/16:0) (SMP0348307)

Organism: Homo sapiens
Category: Metabolite Pathway / Metabolic

Summary:
Cardiolipin (CL) is an important component of the inner mitochondrial membrane where it constitutes about 20% of the total lipid composition. It is essential for the optimal function of numerous enzymes that are involved in mitochondrial energy metabolism (Wikipedia). Cardiolipin biosynthesis occurs mainly in the mitochondria, but there also exists an alternative synthesis route for CDP-diacylglycerol that takes place in the endoplasmic reticulum. This second route may supplement this pathway. All membrane-localized enzymes are coloured dark green in the image. First, dihydroxyacetone phosphate (or glycerone phosphate) from glycolysis is used by the cytosolic enzyme glycerol-3-phosphate dehydrogenase [NAD(+)] to synthesize sn-glycerol 3-phosphate. Second, the mitochondrial outer membrane enzyme glycerol-3-phosphate acyltransferase esterifies an acyl-group to the sn-1 position of sn-glycerol 3-phosphate to form 1-acyl-sn-glycerol 3-phosphate (lysophosphatidic acid or LPA). Third, the enzyme 1-acyl-sn-glycerol-3-phosphate acyltransferase converts LPA into phosphatidic acid (PA or 1,2-diacyl-sn-glycerol 3-phosphate) by esterifying an acyl-group to the sn-2 position of the glycerol backbone. PA is then transferred to the inner mitochondrial membrane to continue cardiolipin synthesis. Fourth, magnesium-dependent phosphatidate cytidylyltransferase catalyzes the conversion of PA into CDP-diacylglycerol. Fifth, CDP-diacylglycerol--glycerol-3-phosphate 3-phosphatidyltransferase synthesizes phosphatidylglycerophosphate (PGP). Sixth, phosphatidylglycerophosphatase and protein-tyrosine phosphatase dephosphorylates PGP to form phosphatidylglycerol (PG). Last, cardiolipin synthase catalyzes the synthesis of cardiolipin by transferring a phosphatidyl group from a second CDP-diacylglycerol to PG. It requires a divalent metal cation cofactor.

Proteins:
Glycerol-3-phosphate dehydrogenase [NAD(+)], cytoplasmic (GPD1, P21695); 1-Acyl-sn-glycerol-3-phosphate acyltransferase epsilon (AGPAT5, Q9NUQ2); Phosphatidate cytidylyltransferase 2 (CDS2, O95674); CDP-diacylglycerol--glycerol-3-phosphate 3-phosphatidyltransferase, mitochondrial (PGS1, Q32NB8); Phosphatidylglycerophosphatase and protein-tyrosine phosphatase 1 (PTPMT1, Q8WUK0); Cardiolipin synthase (CRLS1, Q9UJA2); Glycerol-3-phosphate acyltransferase

Genes in the diagram:
GPAM

Metabolites:
Anteisotridecanoyl-CoA; CDP-DG(16:0/16:0); CDP-DG(a-13:0/a-13:0); Coenzyme A; Cytidine monophosphate; Cytidine triphosphate; Dihydroxyacetone phosphate; Glycerol 3-phosphate; Hydrogen Ion; LysoPA(a-13:0/0:0); NAD; NADH; PA(a-13:0/a-13:0); PG(16:0/16:0); PGP(a-13:0/a-13:0); Phosphate; Pyrophosphate; Water

Reactions among these elements:
1. Dihydroxyacetone phosphate + NADH => Glycerol 3-phosphate + NAD; catalysed by Glycerol-3-phosphate dehydrogenase [NAD(+)], cytoplasmic (GPD1)
2. Anteisotridecanoyl-CoA + Glycerol 3-phosphate => Coenzyme A + LysoPA(a-13:0/0:0); catalysed by Glycerol-3-phosphate acyltransferase (GPAM)
3. LysoPA(a-13:0/0:0) + Anteisotridecanoyl-CoA => PA(a-13:0/a-13:0) + Coenzyme A; catalysed by 1-Acyl-sn-glycerol-3-phosphate acyltransferase epsilon (AGPAT5)
4. Cytidine triphosphate + PA(a-13:0/a-13:0) => Pyrophosphate + CDP-DG(a-13:0/a-13:0); catalysed by Phosphatidate cytidylyltransferase 2 (CDS2)
5. CDP-DG(a-13:0/a-13:0) + Glycerol 3-phosphate => PGP(a-13:0/a-13:0) + Cytidine monophosphate; catalysed by CDP-diacylglycerol--glycerol-3-phosphate 3-phosphatidyltransferase, mitochondrial (PGS1)

References:
PMID 16678169, PMID 21173190, PMID 22409430, PMID 18238778, PMID 24549054, PMID 7772607, PMID 14702039, PMID 17974005